One subsystem of Generated by homology with MetaCyc database (JunGeng/Microbiota-D3), a genome-scale metabolic model of an organism or community that the file does not name: 4 reactions and 5 genes.

1. glucokinase;alpha-D-glucopyranose 6-kinase;ATP:D-glucose 6-phosphotransferase;hexokinase, EC 2.7.1.1, 2.7.1.2
   ATP + D-Glucose => ADP + D-glucose-6-phosphate + H+  (system)
   Genes: WP_004605213.1 or WP_004608324.1

2. phosphohexose isomerase;phosphoglucose isomerase;glucose-6-phosphate isomerase;Glucose-6-phosphate isomerase;glucose 6-phosphate isomerase, EC 5.3.1.9
   D-glucose-6-phosphate <=> beta-D-fructofuranose 6-phosphate  (system)
   Genes: WP_039909835.1

3. glutamine:fructose-6-phosphate amidotransferase;D-glucosamine-6-phosphate synthase;glutaminemdashfructose-6-phosphate transaminase;glucosamine:fructose-6-phosphate aminotransferase;L-glutaminemdashD-fructose-6-phosphate aminotransferase;glucosamine-fructose-6-phosphate aminotransferase, EC 2.6.1.16
   beta-D-fructofuranose 6-phosphate + L-glutamine <=> D-Glucosamine phosphate + L-glutamate  (system)
   Genes: WP_004605720.1

4. UDP-N-acetylglucosamine pyrophosphorylase;N-acetylglucosamine-1-phosphate uridylyltransferase;N-acetylglucosamine-1-phosphate uridyltransferase;UDP-N-acetylglucosamine diphosphorylase, EC 2.7.7.23
   N-acetyl-alpha-D-glucosamine 1-phosphate + H+ + UTP => diphosphate + UDP-N-acetyl-alpha-D-glucosamine  (system)
   Genes: WP_004606706.1

Subsystem: UDP-N-acetyl-D-glucosamine biosynthesis II